# Metabolic pathways - Anthonomus grandis grandis (boll weevil) (part 8 of 9)
KEGG pathway agrg01100
Organism: Anthonomus grandis grandis (boll weevil) (Eukaryotes > Animals > Insects > Coleoptera)
The steps and any description are KEGG's general ones. This genome's genes are matched to them by orthology.
Only part of this genome's gene assignments is listed here.

Further reactions
* 5-Hydroxy-N-formylkynurenine <=> 5-Hydroxykynurenine. 5-Hydroxy-N-formylkynurenine + H2O <=> 5-Hydroxykynurenine + Formate (R04911, EC 3.5.1.9). Catalysed by arylformamidase: 126740990.
* 3-Methoxy-4-hydroxyphenylglycolaldehyde <=> 3-Methoxy-4-hydroxymandelate. 3-Methoxy-4-hydroxyphenylglycolaldehyde + NAD+ + H2O <=> 3-Methoxy-4-hydroxymandelate + NADH + H+ (R04891, EC 1.2.1.5). Catalysed by aldehyde dehydrogenase (NAD(P)+): 126737458, 126737756, 126738058, 126738059.
* 3-Methoxy-4-hydroxyphenylglycolaldehyde <=> 3-Methoxy-4-hydroxymandelate. 3-Methoxy-4-hydroxyphenylglycolaldehyde + NADP+ + H2O <=> 3-Methoxy-4-hydroxymandelate + NADPH + H+ (R04892, EC 1.2.1.5). Catalysed by aldehyde dehydrogenase (NAD(P)+): 126737458, 126737756, 126738058, 126738059.
* 3,4-Dihydroxymandelaldehyde <=> 3,4-Dihydroxyphenylethyleneglycol. 3,4-Dihydroxyphenylethyleneglycol + NAD+ <=> 3,4-Dihydroxymandelaldehyde + NADH + H+ (R04880, EC 1.1.1.1). Catalysed by S-(hydroxymethyl)glutathione dehydrogenase / alcohol dehydrogenase: Fdh.
* 3,4-Dihydroxymandelaldehyde <=> 3,4-Dihydroxymandelate. 3,4-Dihydroxymandelaldehyde + NAD+ + H2O <=> 3,4-Dihydroxymandelate + NADH + H+ (R04882, EC 1.2.1.5). Catalysed by aldehyde dehydrogenase (NAD(P)+): 126737458, 126737756, 126738058, 126738059.
* 3,4-Dihydroxymandelaldehyde <=> 3,4-Dihydroxymandelate. 3,4-Dihydroxymandelaldehyde + NADP+ + H2O <=> 3,4-Dihydroxymandelate + NADPH + H+ (R04883, EC 1.2.1.5). Catalysed by aldehyde dehydrogenase (NAD(P)+): 126737458, 126737756, 126738058, 126738059.
* L-Glutamate 5-semialdehyde <=> L-Glutamate. L-Glutamate 5-semialdehyde + NAD+ + H2O <=> L-Glutamate + NADH + H+ (R00245, EC 1.2.1.88). Catalysed by 1-pyrroline-5-carboxylate dehydrogenase: P5CDh1.
* 3'-Phosphoadenylyl sulfate <=> Adenylyl sulfate. 3'-Phosphoadenylyl sulfate + H2O <=> Adenylyl sulfate + Orthophosphate (R00508, EC 3.1.3.7). Catalysed by 3'(2'), 5'-bisphosphate nucleotidase: 126735263; Golgi-resident PAP phosphatase: 126739360.
* D-Galactose <=> Galactitol. D-Galactose + NADH + H+ <=> Galactitol + NAD+ (R01093, EC 1.1.1.21). Catalysed by aldehyde reductase: 126738742, 126746872, 126746873, 126746907, 126746908, 126750375.
* D-Galactose <=> Galactitol. D-Galactose + NADPH + H+ <=> Galactitol + NADP+ (R01095, EC 1.1.1.21). Catalysed by aldehyde reductase: 126738742, 126746872, 126746873, 126746907, 126746908, 126750375.
* Raffinose <=> Melibiose. Raffinose + H2O <=> Melibiose + D-Fructose (R02410, EC 3.2.1.26). Catalysed by beta-fructofuranosidase: 126738171.
* Stachyose <=> D-Gal alpha 1->6D-Gal alpha 1->6D-Glucose. Stachyose + H2O <=> D-Gal alpha 1->6D-Gal alpha 1->6D-Glucose + D-Fructose (R03635, EC 3.2.1.26). Catalysed by beta-fructofuranosidase: 126738171.
* 1-Alkyl-2-acylglycerol <=> 1-Alkyl-2-acylglycerophosphoethanolamine. CDP-ethanolamine + 1-Alkyl-2-acylglycerol <=> CMP + 1-Alkyl-2-acylglycerophosphoethanolamine (R06364, EC 2.7.8.1). Catalysed by ethanolaminephosphotransferase: bbc, 126747463.
* sn-Glycerol 3-phosphate <=> Glycerone phosphate. sn-Glycerol 3-phosphate + NAD+ <=> Glycerone phosphate + NADH + H+ (R00842, EC 1.1.1.8). Catalysed by glycerol-3-phosphate dehydrogenase (NAD+): Gpdh1 (126737159).
* sn-Glycerol 3-phosphate <=> Glycerol. ATP + Glycerol <=> ADP + sn-Glycerol 3-phosphate (R00847, EC 2.7.1.30). Catalysed by glycerol kinase: mri (126745174), 126745967, Gk1 (126747291), Gk2 (126747645).
* sn-Glycerol 3-phosphate <=> Glycerone phosphate. sn-Glycerol 3-phosphate + FAD <=> Glycerone phosphate + FADH2 (R00848, EC 1.1.5.3). Catalysed by glycerol-3-phosphate dehydrogenase: Gpo1 (126744890).
* Acylglycerone phosphate <=> O-Alkylglycerone phosphate. Acylglycerone phosphate + Long-chain alcohol <=> O-Alkylglycerone phosphate + Long-chain acid anion (R04311, EC 2.5.1.26). Catalysed by alkyldihydroxyacetonephosphate synthase: 126740085.
* 2-Acetyl-1-alkyl-sn-glycero-3-phosphocholine <=> 1-Organyl-2-lyso-sn-glycero-3-phosphocholine. Acetyl-CoA + 1-Organyl-2-lyso-sn-glycero-3-phosphocholine <=> CoA + 2-Acetyl-1-alkyl-sn-glycero-3-phosphocholine (R03437, EC 2.3.1.67). Catalysed by lysophosphatidylcholine acyltransferase / lyso-PAF acetyltransferase: 126738870.
* 1-Organyl-2-lyso-sn-glycero-3-phosphocholine <=> 1-Radyl-2-acyl-sn-glycero-3-phosphocholine. Acyl-CoA + 1-Organyl-2-lyso-sn-glycero-3-phosphocholine <=> CoA + 1-Radyl-2-acyl-sn-glycero-3-phosphocholine (R03438, EC 2.3.1.23). Catalysed by lysophosphatidylcholine acyltransferase / lyso-PAF acetyltransferase: 126738870.
* 1-Organyl-2-lyso-sn-glycero-3-phosphocholine <=> 1-Radyl-2-acyl-sn-glycero-3-phosphocholine. 1-Radyl-2-acyl-sn-glycero-3-phosphocholine + H2O <=> 1-Organyl-2-lyso-sn-glycero-3-phosphocholine + Carboxylate (R07387, EC 3.1.1.4). Catalysed by secretory phospholipase A2: 126733530, 126733790, 126736632; calcium-independent phospholipase A2: iPLA2-VIA.
* 2-Acetyl-1-alkyl-sn-glycero-3-phosphocholine <=> 1-Organyl-2-lyso-sn-glycero-3-phosphocholine. 2-Acetyl-1-alkyl-sn-glycero-3-phosphocholine + H2O <=> 1-Organyl-2-lyso-sn-glycero-3-phosphocholine + Acetate (R04452, EC 3.1.1.47). Catalysed by platelet-activating factor acetylhydrolase: 126746818; platelet-activating factor acetylhydrolase IB subunit alpha: Lis-1 (126737122); platelet-activating factor acetylhydrolase IB subunit beta/gamma: 126738840, 126743576.
* 1,2-Diacyl-sn-glycerol <=> Phosphatidate. ATP + 1,2-Diacyl-sn-glycerol <=> ADP + Phosphatidate (R02240, EC 2.7.1.107). Catalysed by diacylglycerol kinase (ATP): Dgk (126733494), rdgA (126736713), Dgkepsilon (126740634), 126744077, 126747695.
* N-Acetyl-D-glucosamine 6-phosphate <=> D-Glucosamine 6-phosphate. N-Acetyl-D-glucosamine 6-phosphate + H2O <=> D-Glucosamine 6-phosphate + Acetate (R02059, EC 3.5.1.25). Catalysed by N-acetylglucosamine-6-phosphate deacetylase: 126738461.
* 3-(Methylthio)propanoate <=> 1,2-Dihydroxy-5-(methylthio)pent-1-en-3-one. 1,2-Dihydroxy-5-(methylthio)pent-1-en-3-one + Oxygen <=> 3-(Methylthio)propanoate + Formate + CO (R07363, EC 1.13.11.53). Catalysed by 1,2-dihydroxy-3-keto-5-methylthiopentene dioxygenase: Adi1, 126747872.
* Phytic acid <=> 1-Diphosinositol pentakisphosphate. ATP + Phytic acid <=> ADP + 1-Diphosinositol pentakisphosphate (R05799, EC 2.7.4.24). Catalysed by inositol-hexakisphosphate/diphosphoinositol-pentakisphosphate 1-kinase: l(1)G0196 (126734802).
* 1-Diphosinositol pentakisphosphate <=> 1D-myo-Inositol 1,5-bis(diphosphate) 2,3,4,6-tetrakisphosphate. ATP + 1-Diphosinositol pentakisphosphate <=> ADP + 1D-myo-Inositol 1,5-bis(diphosphate) 2,3,4,6-tetrakisphosphate (R10548, EC 2.7.4.21). Catalysed by inositol-hexakisphosphate 5-kinase: Ip6k (126741999).
* Phytic acid <=> 5-PP-InsP5. ATP + Phytic acid <=> ADP + 5-PP-InsP5 (R09087, EC 2.7.4.21). Catalysed by inositol-hexakisphosphate 5-kinase: Ip6k.
* 5-PP-InsP5 <=> 1D-myo-Inositol 1,5-bis(diphosphate) 2,3,4,6-tetrakisphosphate. ATP + 5-PP-InsP5 <=> ADP + 1D-myo-Inositol 1,5-bis(diphosphate) 2,3,4,6-tetrakisphosphate (R08964, EC 2.7.4.24). Catalysed by inositol-hexakisphosphate/diphosphoinositol-pentakisphosphate 1-kinase: l(1)G0196.
* 1-Acylglycerol <=> 1-Acyl-sn-glycerol 3-phosphate. ATP + 1-Acylglycerol <=> ADP + 1-Acyl-sn-glycerol 3-phosphate (R02757, EC 2.7.1.94). Catalysed by acylglycerol kinase: Mulk (126737331).
* 1-Acylglycerol <=> 1,2-Diacyl-sn-glycerol. Acyl-CoA + 1-Acylglycerol <=> CoA + 1,2-Diacyl-sn-glycerol (R03755, EC 2.3.1.22). Catalysed by 2-acylglycerol O-acyltransferase 2: 126736292, 126736575.
* 1-Acylglycerol <=> 1,2-Diacyl-sn-glycerol. 2,3-Dehydroacyl-CoA + 1-Acylglycerol <=> CoA + 1,2-Diacyl-sn-glycerol (R03756, EC 2.3.1.22). Catalysed by 2-acylglycerol O-acyltransferase 2: 126736292, 126736575.
* Globotriaosylceramide <=> Globoside. H2O + Globoside <=> N-Acetyl-D-galactosamine + Globotriaosylceramide (R05963, EC 3.2.1.52). Catalysed by hexosaminidase: 126734099, 126734232, Hexo1, Hexo2, 126750721.
* Globoside <=> Galactosylgloboside. UDP-D-galactose + Globoside <=> UDP + Galactosylgloboside (R05964, EC 2.4.1.-). Catalysed by beta-1,3-galactosyltransferase 5: 126750503.
* Globoside <=> IV4-alpha-Gal-Gb4Cer. UDP-D-galactose + Globoside <=> UDP + IV4-alpha-Gal-Gb4Cer (R11376, EC 2.4.1.228). Catalysed by lactosylceramide 4-alpha-galactosyltransferase: 126736923, 126737897.
* NORint <=> NOR2 antigen. UDP-D-galactose + NORint <=> UDP + NOR2 antigen (R11377, EC 2.4.1.228). Catalysed by lactosylceramide 4-alpha-galactosyltransferase: 126736923, 126737897.
* GM3 <=> GM2. GM2 + H2O <=> GM3 + N-Acetyl-D-galactosamine (R06004, EC 3.2.1.52). Catalysed by hexosaminidase: 126734099, 126734232, Hexo1, Hexo2, 126750721.
* Pectate <=> D-Galacturonate. Pectate + H2O <=> D-Galacturonate + Pectate (R01982, EC 3.2.1.15). Catalysed by polygalacturonase: 126737653, 126738537, 126738539, 126738540, 126738686, 126738687, 126738707, 126739516, 126741265, 126741359, 126741482, 126741695, 126741696, 126741697, 126741698, 126741700, 126742034, 126742035, 126742440, 126742441, 126742442, 126742443, 126742445, 126742446, 126750691.
* Phosphatidylethanolamine <=> Phosphatidate. Phosphatidylethanolamine + H2O <=> Ethanolamine + Phosphatidate (R02051, EC 3.1.4.4). Catalysed by phospholipase D1/2: 126738404; phospholipase D3/4: 126733455.
* CDP-diacylglycerol <=> Phosphatidylglycerophosphate. CDP-diacylglycerol + sn-Glycerol 3-phosphate <=> CMP + Phosphatidylglycerophosphate (R01801, EC 2.7.8.5). Catalysed by CDP-diacylglycerol---glycerol-3-phosphate 3-phosphatidyltransferase: PGS1 (126735676).
* CDP-diacylglycerol + Phosphatidylglycerol <=> Cardiolipin. Phosphatidylglycerol + CDP-diacylglycerol <=> Cardiolipin + CMP (R02030, EC 2.7.8.41). Catalysed by cardiolipin synthase (CMP-forming): CLS (126734407).
* D-Glucose 6-phosphate <=> D-Glucose. ATP + D-Glucose <=> ADP + D-Glucose 6-phosphate (R00299, EC 2.7.1.1). Catalysed by hexokinase: 126740561, 126740562, 126740896.
* D-Glucose 6-phosphate <=> D-Fructose 6-phosphate (R00771, EC 5.3.1.9). Catalysed by glucose-6-phosphate isomerase: 126742063.
* D-Glucose 6-phosphate <=> 1D-myo-Inositol 3-phosphate (R07324, EC 5.5.1.4). Catalysed by myo-inositol-1-phosphate synthase: 126737145.
* Lactosylceramide sulfate <=> Gangliotriaosylceramide-II3 sulfate. Gangliotriaosylceramide-II3 sulfate + H2O <=> Lactosylceramide sulfate + N-Acetyl-D-galactosamine (R12963, EC 3.2.1.52). Catalysed by hexosaminidase: 126734099, 126734232, Hexo1, Hexo2, 126750721.
* Glutathione <=> Cys-Gly. Glutathione + H2O <=> Cys-Gly + L-Glutamate (R00494, EC 3.4.19.13). Catalysed by gamma-glutamyltranspeptidase / glutathione hydrolase: 126745823; gamma-glutamyltranspeptidase / glutathione hydrolase / leukotriene-C4 hydrolase: 126737324, 126739757.
* Cys-Gly <=> Glycine + L-Cysteine. Cys-Gly + H2O <=> L-Cysteine + Glycine (R00899, EC 3.4.11.1, 3.4.11.2). Catalysed by leucyl aminopeptidase: 126750356; aminopeptidase N: 126733865, 126734331, 126734338, 126741004; cytosol aminopeptidase: 126747646.
* Glutathione <=> (5-L-Glutamyl)-L-amino acid. Glutathione + L-Amino acid <=> Cys-Gly + (5-L-Glutamyl)-L-amino acid (R01262, EC 2.3.2.2). Catalysed by gamma-glutamyltranspeptidase / glutathione hydrolase: 126745823; gamma-glutamyltranspeptidase / glutathione hydrolase / leukotriene-C4 hydrolase: 126737324, 126739757.
* (5-L-Glutamyl)-L-amino acid <=> 5-Oxoproline. (5-L-Glutamyl)-L-amino acid <=> 5-Oxoproline + L-Amino acid (R03749, EC 4.3.2.9). Catalysed by gamma-glutamylcyclotransferase: 126746161.
* Glutathione <=> R-S-Glutathione. RX + Glutathione <=> Halide + R-S-Glutathione (R03522, EC 2.5.1.18). Catalysed by glutathione S-transferase: 126734247, gfzf (126734424), Mgstl (126735173), 126736204, 126737093, 126738681, GstT3 (126739705), 126742002, 126742923, 126744588, 126745016, 126745120, 126746680; prostaglandin-H2 D-isomerase / glutathione transferase: 126734160, 126734855, 126737117, 126740277, 126747303, 126749589, 126749590.
* R-S-Glutathione <=> R-S-Cysteinylglycine. R-S-Glutathione + H2O <=> R-S-Cysteinylglycine + L-Glutamate (R03916, EC 2.3.2.2). Catalysed by gamma-glutamyltranspeptidase / glutathione hydrolase: 126745823; gamma-glutamyltranspeptidase / glutathione hydrolase / leukotriene-C4 hydrolase: 126737324, 126739757.
* R-S-Cysteinylglycine <=> S-Substituted L-cysteine. R-S-Cysteinylglycine + H2O <=> S-Substituted L-cysteine + Glycine (R04951, EC 3.4.11.1, 3.4.11.2). Catalysed by leucyl aminopeptidase: 126750356; aminopeptidase N: 126733865, 126734331, 126734338, 126741004; cytosol aminopeptidase: 126747646.
* Glutathione <=> 5-Oxoproline + Cys-Gly. Glutathione <=> Cys-Gly + 5-Oxoproline (R11861, EC 4.3.2.7). Catalysed by glutathione-specific gamma-glutamylcyclotransferase: 126738259, 126748273.
* Glutathione disulfide <=> Glutathione. Hydrogen peroxide + 2 Glutathione <=> Glutathione disulfide + 2 H2O (R00274, EC 1.11.1.9). Catalysed by glutathione peroxidase: 126741672, 126750139.
* Glutathione disulfide <=> Glutathione. Lipid hydroperoxide + 2 Glutathione <=> Lipid + Glutathione disulfide + 2 H2O (R03167, EC 1.11.1.12). Catalysed by phospholipid-hydroperoxide glutathione peroxidase: 126741086, 126742075, 126742196, 126750027.
* Glutathione disulfide <=> Glutathione. Pyrimidodiazepine + Glutathione disulfide + H2O <=> 6-Pyruvoyltetrahydropterin + 2 Glutathione (R03984, EC 1.5.4.1). Catalysed by pyrimidodiazepine synthase: 126737031.
* Glutathione disulfide <=> Glutathione. 2 Glutathione + ROOH <=> Glutathione disulfide + H2O + ROH (R12578, EC 1.11.1.27). Catalysed by peroxiredoxin 6: 126742559.
* Lc4Cer <=> IV2Fuc-Lc4Cer. GDP-L-fucose + Lc4Cer <=> GDP + IV2Fuc-Lc4Cer (R06156, EC 2.4.1.69). Catalysed by galactoside 2-L-fucosyltransferase 1/2: 126734434, 126734435, 126734494.
* (Gal)3 (Glc)1 (GlcNAc)1 (Cer)1 <=> Type IB glycolipid. GDP-L-fucose + G00038 <=> GDP + Type IB glycolipid (R06170, EC 2.4.1.69). Catalysed by galactoside 2-L-fucosyltransferase 1/2: 126734434, 126734435, 126734494.
* IV3Gala-nLc4-Cer <=> Type II B antigen. GDP-L-fucose + IV3Gala-nLc4-Cer <=> GDP + Type II B antigen (R06027, EC 2.4.1.-). Catalysed by galactoside 2-L-fucosyltransferase 1/2: 126734434, 126734435, 126734494.
* Paragloboside <=> IV2Fuc-nLc4Cer. GDP-L-fucose + Paragloboside <=> GDP + IV2Fuc-nLc4Cer (R06024, EC 2.4.1.69). Catalysed by galactoside 2-L-fucosyltransferase 1/2: 126734434, 126734435, 126734494.
* Paragloboside <=> IV4Gala-nLc4-Cer. UDP-D-galactose + Paragloboside <=> UDP + IV4Gala-nLc4-Cer (R11375, EC 2.4.1.228). Catalysed by lactosylceramide 4-alpha-galactosyltransferase: 126736923, 126737897.
* Dolichyl diphosphate <=> Dolichyl phosphate. Dolichyl diphosphate + H2O <=> Dolichyl phosphate + Orthophosphate (R01004, EC 3.6.1.43). Catalysed by dolichyldiphosphatase: 126745982.
* Peptide <=> L-Proline. Peptide + H2O <=> L-Proline + Peptide (R00135, EC 3.4.11.5). Catalysed by cytosol aminopeptidase: 126747646.
* Pyridoxal <=> Pyridoxal phosphate. Pyridoxal phosphate + H2O <=> Pyridoxal + Orthophosphate (R00173, EC 3.1.3.74). Catalysed by pyridoxal phosphate phosphatase PHOSPHO2: 126740598.
* L-Asparagine <=> L-Aspartate. L-Asparagine + H2O <=> L-Aspartate + Ammonia (R00485, EC 3.5.1.1). Catalysed by L-asparaginase / beta-aspartyl-peptidase: 126746734.
* L-Asparagine <=> L-Aspartate. ATP + L-Aspartate + L-Glutamine + H2O <=> AMP + Diphosphate + L-Asparagine + L-Glutamate (R00578, EC 6.3.5.4). Catalysed by asparagine synthase (glutamine-hydrolysing): 126743719.
* IDP <=> IMP. IDP + H2O <=> IMP + Orthophosphate (R00961, EC 3.6.1.6). Catalysed by ectonucleoside triphosphate diphosphohydrolase 5/6: 126744620; soluble calcium-activated nucleotidase 1: 126738349.
* ITP <=> IMP. ITP + H2O <=> IMP + Diphosphate (R00720, EC 3.6.1.66). Catalysed by XTP/dITP diphosphohydrolase: 126744062.
* ITP <=> IDP. ATP + IDP <=> ADP + ITP (R00722, EC 2.7.4.6). Catalysed by nucleoside-diphosphate kinase: 126736258, awd, 126739886.
* Ethanol <=> Acetaldehyde. Ethanol + NADP+ <=> Acetaldehyde + NADPH + H+ (R00746, EC 1.1.1.2). Catalysed by alcohol dehydrogenase (NADP+): 126736395, 126748758.
* Ethanol <=> Acetaldehyde. Ethanol + NAD+ <=> Acetaldehyde + NADH + H+ (R00754, EC 1.1.1.1). Catalysed by S-(hydroxymethyl)glutathione dehydrogenase / alcohol dehydrogenase: Fdh.
* D-Sorbitol <=> D-Fructose. D-Sorbitol + NAD+ <=> D-Fructose + NADH + H+ (R00875, EC 1.1.1.14). Catalysed by L-iditol 2-dehydrogenase: 126742910, 126744855.
* P1,P4-Bis(5'-uridyl) tetraphosphate <=> UTP. P1,P4-Bis(5'-uridyl) tetraphosphate + H2O <=> UTP + UMP (R00969, EC 3.6.1.17). Catalysed by bis(5'-nucleosidyl)-tetraphosphatase: Apf.
* Dolichyl phosphate D-mannose <=> GDP-mannose + Dolichyl phosphate. GDP-mannose + Dolichyl phosphate <=> GDP + Dolichyl phosphate D-mannose (R01009, EC 2.4.1.83). Catalysed by dolichol-phosphate mannosyltransferase: Dpm1 (126742720); dolichol-phosphate mannosyltransferase subunit 3: Dpm3 (126742942).
* ADP-ribose <=> D-Ribose 5-phosphate. ADP-ribose + H2O <=> AMP + D-Ribose 5-phosphate (R01054, EC 3.6.1.13). Catalysed by ADP-ribose diphosphatase: 126741567.
* Histamine <=> L-Histidine. L-Histidine <=> Histamine + CO2 (R01167, EC 4.1.1.22). Catalysed by histidine decarboxylase: 126742961.
* P1,P4-Bis(5'-guanosyl) tetraphosphate <=> GTP. P1,P4-Bis(5'-guanosyl) tetraphosphate + H2O <=> GTP + GMP (R01232, EC 3.6.1.17). Catalysed by bis(5'-nucleosidyl)-tetraphosphatase: Apf.
* 2-Oxosuccinamate <=> Oxaloacetate. 2-Oxosuccinamate + H2O <=> Oxaloacetate + Ammonia (R00348, EC 3.5.1.3). Catalysed by omega-amidase: 126735111.
* Acyl-[acyl-carrier protein] <=> trans-2,3-Dehydroacyl-[acyl-carrier protein]. Acyl-[acyl-carrier protein] + NADP+ <=> trans-2,3-Dehydroacyl-[acyl-carrier protein] + NADPH + H+ (R01404, EC 1.3.1.-). Catalysed by fatty acid synthase, animal type: 126734800, 126738221, FASN1; mitochondrial enoyl-[acyl-carrier protein] reductase / trans-2-enoyl-CoA reductase: 126737765.
* D-Xylose <=> D-Xylonolactone. D-Xylose + NADP+ <=> D-Xylonolactone + NADPH + H+ (R01430, EC 1.1.1.179). Catalysed by dihydrodiol dehydrogenase / D-xylose 1-dehydrogenase (NADP): 126737952.
* D-Xylose <=> Xylitol. Xylitol + NADP+ <=> D-Xylose + NADPH + H+ (R01431, EC 1.1.1.21). Catalysed by aldehyde reductase: 126738742, 126746872, 126746873, 126746907, 126746908, 126750375.
* Cob(I)alamin <=> Cobamide coenzyme. ATP + Cob(I)alamin <=> Triphosphate + Cobamide coenzyme (R01492, EC 2.5.1.17). Catalysed by cob(I)alamin adenosyltransferase: 126740525.
* Deoxycytidine <=> dCMP. dCMP + H2O <=> Deoxycytidine + Orthophosphate (R01664, EC 3.1.3.5, 3.1.3.89). Catalysed by 5'-nucleotidase: Nt5b, 126739243; 5'-deoxynucleotidase: 126743069; 5'-nucleotidase: 126737747.
* Deoxycytidine <=> dCMP. ATP + Deoxycytidine <=> ADP + dCMP (R01666, EC 2.7.1.145). Catalysed by deoxynucleoside kinase: 126746792, 126747076, 126747310.
* Pyridoxal <=> Pyridoxamine. Pyridoxamine + H2O + Oxygen <=> Pyridoxal + Ammonia + Hydrogen peroxide (R01710, EC 1.4.3.5). Catalysed by pyridoxamine 5'-phosphate oxidase: 126741013, 126746355.
* Pyridoxal <=> Pyridoxine. Pyridoxine + Oxygen <=> Pyridoxal + Hydrogen peroxide (R01711, EC 1.4.3.5). Catalysed by pyridoxamine 5'-phosphate oxidase: 126741013, 126746355.
* (R)-S-Lactoylglutathione <=> (R)-Lactate. (R)-S-Lactoylglutathione + H2O <=> Glutathione + (R)-Lactate (R01736, EC 3.1.2.6). Catalysed by hydroxyacylglutathione hydrolase: 126735833.
* D-Sorbitol <=> alpha-D-Glucose. D-Sorbitol + NADP+ <=> alpha-D-Glucose + NADPH + H+ (R01787, EC 1.1.1.21). Catalysed by aldehyde reductase: 126738742, 126746872, 126746873, 126746907, 126746908, 126750375.
* Sedoheptulose <=> Sedoheptulose 7-phosphate. ATP + Sedoheptulose <=> ADP + Sedoheptulose 7-phosphate (R01844, EC 2.7.1.14). Catalysed by sedoheptulokinase: 126742061.
* D-Glucosamine <=> D-Glucosamine 6-phosphate. ATP + D-Glucosamine <=> ADP + D-Glucosamine 6-phosphate (R01961, EC 2.7.1.1). Catalysed by hexokinase: 126740561, 126740562, 126740896.
* Imidazole-4-acetaldehyde <=> Imidazole-4-acetate. Imidazole-4-acetaldehyde + NAD+ + H2O <=> Imidazole-4-acetate + NADH + H+ (R04065, EC 1.2.1.3). Catalysed by aldehyde dehydrogenase (NAD+): 126734340, 126746954; aldehyde dehydrogenase family 7 member A1: Aldh7A1.
* Methylimidazole acetaldehyde <=> Methylimidazoleacetic acid. Methylimidazole acetaldehyde + NAD+ + H2O <=> Methylimidazoleacetic acid + NADH + H+ (R04996, EC 1.2.1.5). Catalysed by aldehyde dehydrogenase (NAD(P)+): 126737458, 126737756, 126738058, 126738059.
* 5alpha-Pregnane-3,20-dione <=> Progesterone. 5alpha-Pregnane-3,20-dione + NADP+ <=> Progesterone + NADPH + H+ (R02208, EC 1.3.1.22). Catalysed by 3-oxo-5-alpha-steroid 4-dehydrogenase 3 / polyprenol reductase: 126737674.
* Arachidonate <=> Phosphatidylcholine. Phosphatidylcholine + H2O <=> 1-Acyl-sn-glycero-3-phosphocholine + Arachidonate (R01317, EC 3.1.1.4). Catalysed by secretory phospholipase A2: 126733530, 126733790, 126736632; calcium-independent phospholipase A2: iPLA2-VIA.
* Prostaglandin D2 <=> Prostaglandin H2. Prostaglandin H2 <=> Prostaglandin D2 (R02266, EC 5.3.99.2). Catalysed by prostaglandin-H2 D-isomerase / glutathione transferase: 126734160, 126734855, 126737117, 126740277, 126747303, 126749589, 126749590.
* Nicotinamide-beta-riboside <=> Nicotinamide. Nicotinamide-beta-riboside + Orthophosphate <=> Nicotinamide + alpha-D-Ribose 1-phosphate (R02294, EC 2.4.2.1). Catalysed by purine-nucleoside phosphorylase: 126747547.
* Nicotinamide-beta-riboside <=> Nicotinamide D-ribonucleotide. Nicotinamide D-ribonucleotide + H2O <=> Nicotinamide-beta-riboside + Orthophosphate (R02323, EC 3.1.3.5). Catalysed by 5'-nucleotidase: Nt5b, 126739243; 5'-nucleotidase: 126737747.
* Nicotinamide D-ribonucleotide <=> NAD+. ATP + Nicotinamide D-ribonucleotide <=> Diphosphate + NAD+ (R00137, EC 2.7.7.1, 2.7.7.18). Catalysed by nicotinamide mononucleotide adenylyltransferase: Nmnat.
* Nicotinamide-beta-riboside <=> Nicotinamide D-ribonucleotide. ATP + Nicotinamide-beta-riboside <=> ADP + Nicotinamide D-ribonucleotide (R02324, EC 2.7.1.22). Catalysed by nicotinamide/nicotinate riboside kinase: 126739353.
* Bilirubin <=> Bilirubin beta-diglucuronide. 2 UDP-glucuronate + Bilirubin <=> 2 UDP + Bilirubin beta-diglucuronide (R02389, EC 2.4.1.17). Catalysed by glucuronosyltransferase: 126735957, 126739701, 126740874, 126741165, Ugt36E1, 126747290, 126747293, 126747552, 126747833, 126749482, 126750108, 126750350.
* Bilirubin <=> Biliverdin. Bilirubin + NAD+ <=> Biliverdin + NADH + H+ (R02391, EC 1.3.1.24). Catalysed by biliverdin reductase / flavin reductase: 126736645.
* Bilirubin <=> Biliverdin. Bilirubin + NADP+ <=> Biliverdin + NADPH + H+ (R02393, EC 1.3.1.24). Catalysed by biliverdin reductase / flavin reductase: 126736645.
* Cysteamine <=> Hypotaurine. Cysteamine + Oxygen <=> Hypotaurine (R02467, EC 1.13.11.19). Catalysed by cysteamine dioxygenase: 126742141.
* Deoxycytidine <=> Deoxyuridine. Deoxycytidine + H2O <=> Deoxyuridine + Ammonia (R02485, EC 3.5.4.5). Catalysed by cytidine deaminase: 126737182.
* Deoxyuridine <=> dUMP. ATP + Deoxyuridine <=> ADP + dUMP (R02099, EC 2.7.1.145). Catalysed by deoxynucleoside kinase: 126746792, 126747076, 126747310.
* Deoxyuridine <=> dUMP. dUMP + H2O <=> Deoxyuridine + Orthophosphate (R02102, EC 3.1.3.5, 3.1.3.89). Catalysed by 5'-nucleotidase: Nt5b, 126739243; 5'-deoxynucleotidase: 126743069; 5'-nucleotidase: 126737747.
* Deoxyuridine <=> Uracil. Deoxyuridine + Orthophosphate <=> Uracil + 2-Deoxy-D-ribose 1-phosphate (R02484, EC 2.4.2.3, 2.4.2.1). Catalysed by uridine phosphorylase: 126733870; purine-nucleoside phosphorylase: 126747547.
* Cinnamoyl-CoA <=> trans-Cinnamate. ATP + trans-Cinnamate + CoA <=> AMP + Diphosphate + Cinnamoyl-CoA (R02255, EC 6.2.1.12). Catalysed by 4-coumarate--CoA ligase: 126735392, 126742706, 126745059.
* (R)-Lactaldehyde <=> Methylglyoxal. (R)-Lactaldehyde + NAD+ <=> Methylglyoxal + NADH + H+ (R02527, EC 1.1.1.79). Catalysed by glyoxylate/hydroxypyruvate reductase: 126737787.
* (R)-S-Lactoylglutathione <=> Methylglyoxal. (R)-S-Lactoylglutathione <=> Glutathione + Methylglyoxal (R02530, EC 4.4.1.5). Catalysed by lactoylglutathione lyase: 126735266.
* Prostaglandin F2alpha <=> Prostaglandin E2. Prostaglandin F2alpha + NADP+ <=> Prostaglandin E2 + NADPH + H+ (R02581, EC 1.1.1.184, 1.1.1.189). Catalysed by carbonyl reductase 1: 126734927.
* Prostaglandin E2 <=> Prostaglandin H2. Prostaglandin H2 <=> Prostaglandin E2 (R02265, EC 5.3.99.3). Catalysed by microsomal prostaglandin-E synthase 2: Su(P) (126739807); cytosolic prostaglandin-E synthase: p23 (126743689).
* N-Trimethyl-2-aminoethylphosphonate <=> CMP-N-trimethyl-2-aminoethylphosphonate. CTP + N-Trimethyl-2-aminoethylphosphonate <=> Diphosphate + CMP-N-trimethyl-2-aminoethylphosphonate (R02590, EC 2.7.7.15). Catalysed by choline-phosphate cytidylyltransferase: Pcyt2.
* beta-D-Fructose 6-phosphate <=> alpha-D-Glucose 6-phosphate. alpha-D-Glucose 6-phosphate <=> beta-D-Fructose 6-phosphate (R02740, EC 5.3.1.9). Catalysed by glucose-6-phosphate isomerase: 126742063.
* 2-Deoxy-D-ribose 1-phosphate <=> 2-Deoxy-D-ribose 5-phosphate (R02749, EC 5.4.2.7). Catalysed by phosphoglucomutase / phosphopentomutase: 126742732, 126748126.
* 2-Deoxy-D-ribose 5-phosphate <=> D-Glyceraldehyde 3-phosphate. 2-Deoxy-D-ribose 5-phosphate <=> D-Glyceraldehyde 3-phosphate + Acetaldehyde (R01066, EC 4.1.2.4). Catalysed by deoxyribose-phosphate aldolase: 126743960.
* P1,P4-Bis(5'-xanthosyl) tetraphosphate <=> XTP. P1,P4-Bis(5'-xanthosyl) tetraphosphate + H2O <=> XTP + Xanthosine 5'-phosphate (R02805, EC 3.6.1.17). Catalysed by bis(5'-nucleosidyl)-tetraphosphatase: Apf.
* XTP <=> Xanthosine 5'-phosphate. XTP + H2O <=> Xanthosine 5'-phosphate + Diphosphate (R02720, EC 3.6.1.66). Catalysed by XTP/dITP diphosphohydrolase: 126744062.
* Pantetheine <=> Pantetheine 4'-phosphate. ATP + Pantetheine <=> ADP + Pantetheine 4'-phosphate (R02971, EC 2.7.1.33). Catalysed by type II pantothenate kinase: fbl, 126745765.
* Leukotriene B4 <=> Leukotriene A4. Leukotriene A4 + H2O <=> Leukotriene B4 (R03057, EC 3.3.2.6). Catalysed by leukotriene-A4 hydrolase: 126743038.
* 5(S)-HPETE <=> 5(S)-HETE. 2 Glutathione + 5(S)-HPETE <=> Glutathione disulfide + 5(S)-HETE + H2O (R07034, EC 1.11.1.12). Catalysed by phospholipid-hydroperoxide glutathione peroxidase: 126741086, 126742075, 126742196, 126750027.
* 3-Mercaptolactate <=> Mercaptopyruvate. 3-Mercaptolactate + NAD+ <=> Mercaptopyruvate + NADH + H+ (R03104, EC 1.1.1.27). Catalysed by L-lactate dehydrogenase: 126734579, 126736510.
* 4-Trimethylammoniobutanal <=> 4-Trimethylammoniobutanoate. 4-Trimethylammoniobutanal + NAD+ + H2O <=> 4-Trimethylammoniobutanoate + NADH + H+ (R03283, EC 1.2.1.3). Catalysed by aldehyde dehydrogenase (NAD+): 126734340, 126746954; aldehyde dehydrogenase family 7 member A1: Aldh7A1.
* Pseudouridine <=> Pseudouridine 5'-phosphate. ATP + Pseudouridine <=> ADP + Pseudouridine 5'-phosphate (R03315, EC 2.7.1.83). Catalysed by pseudouridylate synthase / pseudouridine kinase: 126734680.
* Protein lysine <=> Procollagen 5-hydroxy-L-lysine. Protein lysine + 2-Oxoglutarate + Oxygen <=> Procollagen 5-hydroxy-L-lysine + Succinate + CO2 (R03376, EC 1.14.11.4). Catalysed by procollagen-lysine,2-oxoglutarate 5-dioxygenase, invertebrate: Plod (126745691).
* Procollagen 5-hydroxy-L-lysine <=> 5-(D-Galactosyloxy)-L-lysine-procollagen. UDP-alpha-D-galactose + Procollagen 5-hydroxy-L-lysine <=> UDP + 5-(D-Galactosyloxy)-L-lysine-procollagen (R03380, EC 2.4.1.50). Catalysed by collagen beta-1,O-galactosyltransferase: 126739926.
* L-Hydroxylysine <=> 5-Phosphooxy-L-lysine. GTP + L-Hydroxylysine <=> GDP + 5-Phosphooxy-L-lysine (R03378, EC 2.7.1.81). Catalysed by hydroxylysine kinase: 126739517.
* 1-(1-Alkenyl)-sn-glycero-3-phosphoethanolamine <=> sn-Glycero-3-phosphoethanolamine. 1-(1-Alkenyl)-sn-glycero-3-phosphoethanolamine + H2O <=> Aldehyde + sn-Glycero-3-phosphoethanolamine (R03415, EC 3.3.2.2). Catalysed by alkenylglycerophosphocholine hydrolase: 126740908.
* 1D-myo-Inositol 3,4,5,6-tetrakisphosphate <=> 1D-myo-Inositol 1,3,4,5,6-pentakisphosphate. ATP + 1D-myo-Inositol 3,4,5,6-tetrakisphosphate <=> ADP + 1D-myo-Inositol 1,3,4,5,6-pentakisphosphate (R03479, EC 2.7.1.134). Catalysed by inositol-1,3,4-trisphosphate 5/6-kinase / inositol-tetrakisphosphate 1-kinase: 126737456.
* Phylloquinone <=> Vitamin K1 epoxide. Phylloquinone + Oxidized dithiothreitol + H2O <=> Vitamin K1 epoxide + Dithiothreitol (R03511, EC 1.17.4.4). Catalysed by vitamin-K-epoxide reductase (warfarin-sensitive): Vkor (126737622).
* 2-Hydroxyglutarate <=> 2-Oxoglutarate. 2-Hydroxyglutarate + FAD <=> 2-Oxoglutarate + FADH2 (R03534, EC 1.1.99.2). Catalysed by 2-hydroxyglutarate dehydrogenase: 126738333, 126738389.
* Carbamate <=> Carbamoyl phosphate. ATP + Carbamate <=> ADP + Carbamoyl phosphate (R01395, EC 6.3.5.5). Catalysed by carbamoyl-phosphate synthase / aspartate carbamoyltransferase / dihydroorotase: rudimentary.
* Hydrogen selenide <=> Selenophosphoric acid. ATP + Hydrogen selenide + H2O <=> AMP + Selenophosphoric acid + Orthophosphate (R03595, EC 2.7.9.3). Catalysed by selenide, water dikinase: Sps1 (126747649).
* Linoleate <=> Phosphatidylcholine. Phosphatidylcholine + H2O <=> 1-Acyl-sn-glycero-3-phosphocholine + Linoleate (R07064, EC 3.1.1.4). Catalysed by secretory phospholipase A2: 126733530, 126733790, 126736632; calcium-independent phospholipase A2: iPLA2-VIA.
* Glutaminyl-tRNA <=> L-Glutamine. ATP + L-Glutamine + tRNA(Gln) <=> AMP + Diphosphate + Glutaminyl-tRNA (R03652, EC 6.1.1.18). Catalysed by glutaminyl-tRNA synthetase: 126747611.
